# Carbon metabolism - Rhodococcus oxybenzonivorans
KEGG pathway roz01200
Organism: Rhodococcus oxybenzonivorans (Prokaryotes > Bacteria > Actinomycetota > Rhodococcus)
The steps and any description are KEGG's general ones. This genome's genes are matched to them by orthology.
Only part of this genome's gene assignments is listed here.
Class: Pathway map

Carbon metabolism is the most basic aspect of life. This map presents an overall view of central carbon metabolism, where the number of carbons is shown for each compound denoted by a circle, excluding a cofactor (CoA, CoM, THF, or THMPT) that is replaced by an asterisk. The map contains carbon utilization pathways of glycolysis (map00010), pentose phosphate pathway (map00030), and citrate cycle (map00020), and six known carbon fixation pathways (map00710 and map00720) as well as some pathways of methane metabolism (map00680). The six carbon fixation pathways are: (1) reductive pentose phosphate cycle (Calvin cycle) in plants and cyanobacteria that perform oxygenic photosynthesis, (2) reductive citrate cycle in photosynthetic green sulfur bacteria and some chemolithoautotrophs, (3) 3-hydroxypropionate bi-cycle in photosynthetic green nonsulfur bacteria, two variants of 4-hydroxybutyrate pathways in Crenarchaeota called (4) hydroxypropionate-hydroxybutyrate cycle and (5) dicarboxylate-hydroxybutyrate cycle, and (6) reductive acetyl-CoA pathway in methanogenic bacteria.

Pentose phosphate pathway (Pentose phosphate cycle) (module M00004, complete in this genome):
Step 1: beta-D-Glucose 6-phosphate => D-Glucono-1,5-lactone 6-phosphate. beta-D-Glucose 6-phosphate + NADP+ <=> D-Glucono-1,5-lactone 6-phosphate + NADPH + H+ (R02736, EC 1.1.1.363, 1.1.1.49). Catalysed by glucose-6-phosphate 1-dehydrogenase: CBI38_15810, CBI38_23085, CBI38_27045, CBI38_29945. Alternatively: beta-D-Glucose 6-phosphate + NAD+ <=> D-Glucono-1,5-lactone 6-phosphate + NADH + H+ (R10907, EC 1.1.1.363). Catalysed by glucose-6-phosphate 1-dehydrogenase: CBI38_15810, CBI38_23085, CBI38_27045, CBI38_29945.
Step 2: D-Glucono-1,5-lactone 6-phosphate => 6-Phospho-D-gluconate. D-Glucono-1,5-lactone 6-phosphate + H2O <=> 6-Phospho-D-gluconate (R02035, EC 3.1.1.31). Catalysed by 6-phosphogluconolactonase: CBI38_15820.
Step 3: 6-Phospho-D-gluconate => D-Ribulose 5-phosphate. 6-Phospho-D-gluconate + NADP+ <=> D-Ribulose 5-phosphate + CO2 + NADPH + H+ (R01528, EC 1.1.1.44). Catalysed by 6-phosphogluconate dehydrogenase: CBI38_00015, CBI38_01085, CBI38_15310, CBI38_29925. Alternatively: 6-Phospho-D-gluconate + NAD+ <=> D-Ribulose 5-phosphate + CO2 + NADH + H+ (R10221, EC 1.1.1.343). Catalysed by 6-phosphogluconate dehydrogenase: CBI38_00015, CBI38_01085, CBI38_15310, CBI38_29925.
Step 4: D-Ribulose 5-phosphate <=> D-Xylulose 5-phosphate (R01529, EC 5.1.3.1). Catalysed by ribulose-phosphate 3-epimerase: CBI38_15895.
Step 5: From the product of step 3: D-Ribulose 5-phosphate <=> D-Ribose 5-phosphate. D-Ribose 5-phosphate <=> D-Ribulose 5-phosphate (R01056, EC 5.3.1.6). Catalysed by ribose 5-phosphate isomerase B: CBI38_11055.
Step 6: D-Ribose 5-phosphate + D-Xylulose 5-phosphate <=> Sedoheptulose 7-phosphate + D-Glyceraldehyde 3-phosphate. Sedoheptulose 7-phosphate + D-Glyceraldehyde 3-phosphate <=> D-Ribose 5-phosphate + D-Xylulose 5-phosphate (R01641, EC 2.2.1.1). Catalysed by transketolase: CBI38_01250, CBI38_01255, CBI38_15800.
Step 7: Sedoheptulose 7-phosphate + D-Glyceraldehyde 3-phosphate <=> D-Erythrose 4-phosphate + D-Fructose 6-phosphate (R08575, EC 2.2.1.2). Catalysed by transaldolase: CBI38_15805, CBI38_30945.
Step 8: D-Erythrose 4-phosphate + D-Xylulose 5-phosphate <=> D-Fructose 6-phosphate + D-Glyceraldehyde 3-phosphate. D-Fructose 6-phosphate + D-Glyceraldehyde 3-phosphate <=> D-Erythrose 4-phosphate + D-Xylulose 5-phosphate (R01067, EC 2.2.1.1). Catalysed by transketolase: CBI38_01250, CBI38_01255, CBI38_15800.
Step 9: D-Fructose 6-phosphate <=> alpha-D-Glucose 6-phosphate. alpha-D-Glucose 6-phosphate <=> D-Fructose 6-phosphate (R13199, EC 5.3.1.9). Catalysed by glucose-6-phosphate isomerase: CBI38_01095, CBI38_23565.
Step 10: alpha-D-Glucose 6-phosphate <=> beta-D-Glucose 6-phosphate (R02739, EC 5.3.1.9). Catalysed by glucose-6-phosphate isomerase: CBI38_01095, CBI38_23565.

Glycolysis (Embden-Meyerhof pathway), glucose => pyruvate (module M00001, complete in this genome):
Step 1: alpha-D-Glucose => alpha-D-Glucose 6-phosphate. ATP + alpha-D-Glucose <=> ADP + alpha-D-Glucose 6-phosphate (R01786, EC 2.7.1.2). Catalysed by glucokinase: CBI38_03110, CBI38_12305, CBI38_25390. Alternatively: Polyphosphate + alpha-D-Glucose <=> Polyphosphate + alpha-D-Glucose 6-phosphate (R02189, EC 2.7.1.63). Catalysed by polyphosphate glucokinase: CBI38_17190.
Step 2: alpha-D-Glucose 6-phosphate <=> D-Fructose 6-phosphate. Reaction R13199 (CBI38_01095, CBI38_23565), as in step 9 of module M00004.
Step 3: D-Fructose 6-phosphate => D-Fructose 1,6-bisphosphate. ATP + D-Fructose 6-phosphate <=> ADP + D-Fructose 1,6-bisphosphate (R00756, EC 2.7.1.11). Catalysed by 6-phosphofructokinase 2: CBI38_09490; ATP-dependent phosphofructokinase / diphosphate-dependent phosphofructokinase: CBI38_18380.
Step 4: D-Fructose 1,6-bisphosphate <=> Glycerone phosphate + D-Glyceraldehyde 3-phosphate (R01068, EC 4.1.2.13). Catalysed by fructose-bisphosphate aldolase, class II: CBI38_23710.
Step 5: Glycerone phosphate <=> D-Glyceraldehyde 3-phosphate. D-Glyceraldehyde 3-phosphate <=> Glycerone phosphate (R01015, EC 5.3.1.1). Catalysed by triosephosphate isomerase (TIM): CBI38_15835.
Step 6: D-Glyceraldehyde 3-phosphate <=> 3-Phospho-D-glyceroyl phosphate. D-Glyceraldehyde 3-phosphate + Orthophosphate + NAD+ <=> 3-Phospho-D-glyceroyl phosphate + NADH + H+ (R01061, EC 1.2.1.12). Catalysed by glyceraldehyde 3-phosphate dehydrogenase (phosphorylating): CBI38_15845, CBI38_29600.
Step 7: 3-Phospho-D-glyceroyl phosphate <=> 3-Phospho-D-glycerate. ATP + 3-Phospho-D-glycerate <=> ADP + 3-Phospho-D-glyceroyl phosphate (R01512, EC 2.7.2.3). Catalysed by phosphoglycerate kinase: CBI38_15840.
Step 8: 3-Phospho-D-glycerate <=> 2-Phospho-D-glycerate. 2-Phospho-D-glycerate <=> 3-Phospho-D-glycerate (R01518, EC 5.4.2.11). Catalysed by 2,3-bisphosphoglycerate-dependent phosphoglycerate mutase: CBI38_07755.
Step 9: 2-Phospho-D-glycerate <=> Phosphoenolpyruvate. 2-Phospho-D-glycerate <=> Phosphoenolpyruvate + H2O (R00658, EC 4.2.1.11). Catalysed by enolase 1/2/3: CBI38_22195.
Step 10: Phosphoenolpyruvate => Pyruvate. ATP + Pyruvate <=> ADP + Phosphoenolpyruvate (R00200, EC 2.7.1.40). Catalysed by pyruvate kinase: CBI38_12850.

Citrate cycle (TCA cycle, Krebs cycle) (module M00009, complete in this genome):
Step 1: Acetyl-CoA + Oxaloacetate <=> Citrate. Citrate + CoA <=> Acetyl-CoA + H2O + Oxaloacetate (R00351, EC 2.3.3.1). Catalysed by citrate synthase: CBI38_06550, CBI38_06570.
Step 2: Citrate => Isocitrate. Citrate <=> cis-Aconitate + H2O (R01325, EC 4.2.1.3). Catalysed by aconitate hydratase A / 2-methylisocitrate dehydratase: CBI38_15690, acnA (CBI38_30885). Then: Isocitrate <=> cis-Aconitate + H2O (R01900, EC 4.2.1.3). Catalysed by aconitate hydratase A / 2-methylisocitrate dehydratase: CBI38_15690, acnA. Alternatively: Citrate <=> Isocitrate (R01324, EC 4.2.1.3). Catalysed by aconitate hydratase A / 2-methylisocitrate dehydratase: CBI38_15690, acnA.
Step 3: Isocitrate => 2-Oxoglutarate. Isocitrate + NADP+ <=> Oxalosuccinate + NADPH + H+ (R01899, EC 1.1.1.42). Catalysed by isocitrate dehydrogenase: CBI38_06650, CBI38_19580. Then: Oxalosuccinate <=> 2-Oxoglutarate + CO2 (R00268, EC 1.1.1.42). Catalysed by isocitrate dehydrogenase: CBI38_06650, CBI38_19580. Alternatively: Isocitrate + NADP+ <=> 2-Oxoglutarate + CO2 + NADPH + H+ (R00267, EC 1.1.1.42). Catalysed by isocitrate dehydrogenase: CBI38_06650, CBI38_19580.
Step 4: 2-Oxoglutarate + Enzyme N6-(lipoyl)lysine => [Dihydrolipoyllysine-residue succinyltransferase] S-succinyldihydrolipoyllysine. 2-Oxoglutarate + Thiamin diphosphate <=> 3-Carboxy-1-hydroxypropyl-ThPP + CO2 (R00621, EC 1.2.4.2). Catalysed by multifunctional 2-oxoglutarate metabolism enzyme: CBI38_20695. Then: 3-Carboxy-1-hydroxypropyl-ThPP + Enzyme N6-(lipoyl)lysine <=> [Dihydrolipoyllysine-residue succinyltransferase] S-succinyldihydrolipoyllysine + Thiamin diphosphate (R03316, EC 1.2.4.2). Catalysed by multifunctional 2-oxoglutarate metabolism enzyme: CBI38_20695. Alternatively: 2-Oxoglutarate + Enzyme N6-(lipoyl)lysine <=> [Dihydrolipoyllysine-residue succinyltransferase] S-succinyldihydrolipoyllysine + CO2 (R01700, EC 1.2.4.2). Catalysed by multifunctional 2-oxoglutarate metabolism enzyme: CBI38_20695.
Step 5: [Dihydrolipoyllysine-residue succinyltransferase] S-succinyldihydrolipoyllysine => Succinyl-CoA + Enzyme N6-(dihydrolipoyl)lysine. Succinyl-CoA + Enzyme N6-(dihydrolipoyl)lysine <=> CoA + [Dihydrolipoyllysine-residue succinyltransferase] S-succinyldihydrolipoyllysine (R02570, EC 2.3.1.61). Catalysed by 2-oxoglutarate dehydrogenase E2 component (dihydrolipoamide succinyltransferase): CBI38_01135, CBI38_14215; multifunctional 2-oxoglutarate metabolism enzyme: CBI38_20695.
Step 6: Enzyme N6-(dihydrolipoyl)lysine => Enzyme N6-(lipoyl)lysine. Enzyme N6-(dihydrolipoyl)lysine + NAD+ <=> Enzyme N6-(lipoyl)lysine + NADH + H+ (R07618, EC 1.8.1.4). Catalysed by dihydrolipoyl dehydrogenase: CBI38_07445, CBI38_22310, CBI38_29245.
- Alternative to steps 4-5: 2-Oxoglutarate <=> Succinyl-CoA. 2 Reduced ferredoxin + Succinyl-CoA + CO2 + 2 H+ <=> 2 Oxidized ferredoxin + 2-Oxoglutarate + CoA (R01197, EC 1.2.7.11, 1.2.7.3). Catalysed by 2-oxoglutarate/2-oxoacid ferredoxin oxidoreductase subunit alpha: CBI38_27145; 2-oxoglutarate/2-oxoacid ferredoxin oxidoreductase subunit beta: CBI38_27140.
Step 7: Succinyl-CoA <=> Succinate. ATP + Succinate + CoA <=> ADP + Orthophosphate + Succinyl-CoA (R00405, EC 6.2.1.5). Catalysed by succinyl-CoA synthetase alpha subunit: CBI38_23530; succinyl-CoA synthetase beta subunit: CBI38_23535. Alternatively: Succinyl-CoA + Acetate <=> Acetyl-CoA + Succinate (R10343, EC 2.8.3.18). Catalysed by succinyl-CoA:acetate CoA-transferase: CBI38_31675.
Step 8: Succinate <=> Fumarate. Quinone + Succinate <=> Hydroquinone + Fumarate (R02164, EC 1.3.5.1). Catalysed by succinate dehydrogenase flavoprotein subunit: CBI38_12650, CBI38_19535; succinate dehydrogenase iron-sulfur subunit: CBI38_12655, CBI38_19540; succinate dehydrogenase cytochrome b subunit: CBI38_19525; succinate dehydrogenase membrane anchor subunit: CBI38_19530; succinate dehydrogenase flavoprotein subunit: CBI38_34185; succinate dehydrogenase iron-sulfur subunit: CBI38_34190; succinate dehydrogenase subunit C: CBI38_34195; succinate dehydrogenase subunit D: CBI38_34200.
Step 9: Fumarate <=> (S)-Malate. (S)-Malate <=> Fumarate + H2O (R01082, EC 4.2.1.2). Catalysed by fumarate hydratase, class I: CBI38_21145; fumarate hydratase, class II: aspA (CBI38_21995).
Step 10: (S)-Malate => Oxaloacetate. (S)-Malate + NAD+ <=> Oxaloacetate + NADH + H+ (R00342, EC 1.1.1.37). Catalysed by malate dehydrogenase: CBI38_32680. Alternatively: (S)-Malate + Quinone <=> Oxaloacetate + Hydroquinone (R00361, EC 1.1.5.4). Catalysed by malate dehydrogenase (quinone): CBI38_17835.

Formaldehyde assimilation, ribulose monophosphate pathway (module M00345, complete in this genome):
Step 1: D-Ribulose 5-phosphate + Formaldehyde <=> D-arabino-Hex-3-ulose 6-phosphate (R05338, EC 4.1.2.43). Catalysed by 3-hexulose-6-phosphate synthase: CBI38_29950.
Step 2: D-arabino-Hex-3-ulose 6-phosphate <=> D-Fructose 6-phosphate (R05339, EC 5.3.1.27). Catalysed by 6-phospho-3-hexuloisomerase: CBI38_29955.
Step 3: D-Fructose 6-phosphate => D-Fructose 1,6-bisphosphate. Reaction R00756 (CBI38_09490, CBI38_18380), as in step 3 of module M00001.
Step 4: D-Fructose 1,6-bisphosphate <=> D-Glyceraldehyde 3-phosphate. Reaction R01068 (CBI38_23710), as in step 4 of module M00001.

Glyoxylate cycle (module M00012, complete in this genome):
Step 1: Acetyl-CoA + Oxaloacetate <=> Citrate. Reaction R00351 (CBI38_06550, CBI38_06570), as in step 1 of module M00009.
Step 2: Citrate => cis-Aconitate. Reaction R01325 (CBI38_15690, acnA), as in step 2 of module M00009.
Step 3: cis-Aconitate => Isocitrate. Reaction R01900 (CBI38_15690, acnA), as in step 2 of module M00009.
Step 4: Isocitrate => Glyoxylate. Isocitrate <=> Succinate + Glyoxylate (R00479, EC 4.1.3.1). Catalysed by isocitrate/methylisocitrate lyase: CBI38_07525.
Step 5: Acetyl-CoA + Glyoxylate <=> (S)-Malate. (S)-Malate + CoA <=> Acetyl-CoA + H2O + Glyoxylate (R00472, EC 2.3.3.9). Catalysed by malate synthase: CBI38_13330.
Step 6: (S)-Malate <=> Oxaloacetate. Reaction R00342 (CBI38_32680), as in step 10 of module M00009.

Entner-Doudoroff pathway, glucose-6P => glyceraldehyde-3P + pyruvate (module M00008, complete in this genome):
Step 1: beta-D-Glucose 6-phosphate => D-Glucono-1,5-lactone 6-phosphate. Reaction R02736 (CBI38_15810, CBI38_23085, CBI38_27045, CBI38_29945), as in step 1 of module M00004.
Step 2: D-Glucono-1,5-lactone 6-phosphate => 6-Phospho-D-gluconate. Reaction R02035 (CBI38_15820), as in step 2 of module M00004.
Step 3: 6-Phospho-D-gluconate => 2-Dehydro-3-deoxy-6-phospho-D-gluconate. 6-Phospho-D-gluconate <=> 2-Dehydro-3-deoxy-6-phospho-D-gluconate + H2O (R02036, EC 4.2.1.12). Catalysed by phosphogluconate dehydratase: CBI38_27040.
Step 4: 2-Dehydro-3-deoxy-6-phospho-D-gluconate <=> D-Glyceraldehyde 3-phosphate + Pyruvate (R05605, EC 4.1.2.14). Catalysed by 2-dehydro-3-deoxyphosphogluconate aldolase / (4S)-4-hydroxy-2-oxoglutarate aldolase: CBI38_27035.

Glycine cleavage system (module M00621, complete in this genome):
Step 1: Glycine + Lipoylprotein <=> [Protein]-S8-aminomethyldihydrolipoyllysine + CO2 (R03425, EC 1.4.4.2). Catalysed by glycine cleavage system P protein (glycine dehydrogenase): CBI38_13315.
Step 2: [Protein]-S8-aminomethyldihydrolipoyllysine + Tetrahydrofolate <=> Dihydrolipoylprotein + 5,10-Methylenetetrahydrofolate + Ammonia (R04125, EC 2.1.2.10). Catalysed by glycine cleavage system T protein (aminomethyltransferase): CBI38_12130.
Step 3: Dihydrolipoylprotein => Lipoylprotein. Dihydrolipoylprotein + NAD+ <=> Lipoylprotein + NADH + H+ (R03815, EC 1.8.1.4). Catalysed by dihydrolipoyl dehydrogenase: CBI38_07445, CBI38_22310, CBI38_29245.
Step 4: From the substrate of step 2: Glycine + Tetrahydrofolate => Ammonia + 5,10-Methylenetetrahydrofolate. Glycine + Tetrahydrofolate + NAD+ <=> 5,10-Methylenetetrahydrofolate + Ammonia + CO2 + NADH + H+ (R01221, EC 1.4.1.27). Catalysed by glycine cleavage system P protein (glycine dehydrogenase): CBI38_13315; dihydrolipoyl dehydrogenase: CBI38_07445, CBI38_22310, CBI38_29245; glycine cleavage system T protein (aminomethyltransferase): CBI38_12130; glycine cleavage system H protein: CBI38_13290, CBI38_23450.

Serine biosynthesis, glycerate-3P => serine (module M00020, complete in this genome):
Step 1: 3-Phospho-D-glycerate => 3-Phosphonooxypyruvate. 3-Phospho-D-glycerate + NAD+ <=> 3-Phosphonooxypyruvate + NADH + H+ (R01513, EC 1.1.1.95). Catalysed by D-3-phosphoglycerate dehydrogenase / 2-oxoglutarate reductase: CBI38_18330, CBI38_36030.
Step 2: 3-Phosphonooxypyruvate => O-Phospho-L-serine. O-Phospho-L-serine + 2-Oxoglutarate <=> 3-Phosphonooxypyruvate + L-Glutamate (R04173, EC 2.6.1.52). Catalysed by phosphoserine aminotransferase: CBI38_06545.
Step 3: O-Phospho-L-serine => L-Serine. O-Phospho-L-serine + H2O <=> L-Serine + Orthophosphate (R00582, EC 3.1.3.3). Catalysed by phosphoserine phosphatase: CBI38_18545.

Propanoyl-CoA metabolism, propanoyl-CoA => succinyl-CoA (module M00741, complete in this genome):
Step 1: Propanoyl-CoA => (S)-Methylmalonyl-CoA. ATP + Propanoyl-CoA + HCO3- <=> ADP + Orthophosphate + (S)-Methylmalonyl-CoA (R01859, EC 6.4.1.3). Catalysed by acetyl-CoA/propionyl-CoA/long-chain acyl-CoA carboxylase, biotin carboxylase, biotin carboxyl carrier protein: CBI38_00385, CBI38_19340; acetyl-CoA/propionyl-CoA carboxylase carboxyl transferase subunit: CBI38_11875; propionyl-CoA/long-chain acyl-CoA carboxylase carboxyl transferase subunit: CBI38_19290; acyl-CoA carboxylase epsilon subunit: CBI38_19295.
Step 2: (S)-Methylmalonyl-CoA => (R)-Methylmalonyl-CoA. (R)-Methylmalonyl-CoA <=> (S)-Methylmalonyl-CoA (R02765, EC 5.1.99.1). Catalysed by methylmalonyl-CoA/ethylmalonyl-CoA epimerase: CBI38_10705.
Step 3: (R)-Methylmalonyl-CoA <=> Succinyl-CoA (R00833, EC 5.4.99.2). Catalysed by methylmalonyl-CoA mutase: CBI38_15580, CBI38_15585; methylmalonyl-CoA mutase, N-terminal domain: CBI38_05170, CBI38_22295; methylmalonyl-CoA mutase, C-terminal domain: CBI38_05175, CBI38_22300.

Phosphate acetyltransferase-acetate kinase pathway, acetyl-CoA => acetate (module M00579, complete in this genome):
Step 1: Acetyl-CoA <=> Acetyl phosphate. Acetyl-CoA + Orthophosphate <=> CoA + Acetyl phosphate (R00230, EC 2.3.1.8). Catalysed by phosphate acetyltransferase: CBI38_07165.
Step 2: Acetyl phosphate <=> Acetate. ATP + Acetate <=> ADP + Acetyl phosphate (R00315, EC 2.7.2.1). Catalysed by acetate kinase: CBI38_07170.

Reductive citrate cycle (Arnon-Buchanan cycle) (module M00173, partly present):
Step 1: Acetyl-CoA <=> Pyruvate. 2 Reduced ferredoxin + Acetyl-CoA + CO2 + 2 H+ <=> 2 Oxidized ferredoxin + Pyruvate + CoA (R01196, EC 1.2.7.11). Catalysed by 2-oxoglutarate/2-oxoacid ferredoxin oxidoreductase subunit alpha: CBI38_27145; 2-oxoglutarate/2-oxoacid ferredoxin oxidoreductase subunit beta: CBI38_27140.
Step 2: Pyruvate => Phosphoenolpyruvate. ATP + Pyruvate + H2O <=> AMP + Phosphoenolpyruvate + Orthophosphate (R00199, EC 2.7.9.2). Catalysed by pyruvate, water dikinase: CBI38_09485, CBI38_32235, CBI38_32240. Alternatively: ATP + Pyruvate + Orthophosphate <=> AMP + Phosphoenolpyruvate + Diphosphate (R00206, EC 2.7.9.1). Catalysed by pyruvate, orthophosphate dikinase: CBI38_32665, CBI38_33365.
Step 3: Phosphoenolpyruvate => Oxaloacetate. Orthophosphate + Oxaloacetate <=> H2O + Phosphoenolpyruvate + CO2 (R00345, EC 4.1.1.31). Catalysed by phosphoenolpyruvate carboxylase: CBI38_15825.
- Alternative to steps 2-3: Pyruvate => Oxaloacetate. ATP + Pyruvate + HCO3- <=> ADP + Orthophosphate + Oxaloacetate (R00344, EC 6.4.1.1). Catalysed by pyruvate carboxylase: CBI38_18195.
Step 4: Oxaloacetate <=> (S)-Malate. Reaction R00342 (CBI38_32680), as in step 10 of module M00009.
Step 5: (S)-Malate <=> Fumarate. Reaction R01082 (CBI38_21145, aspA), as in step 9 of module M00009.
Step 6: Fumarate <=> Succinate. Reaction R02164 (CBI38_12650, CBI38_19535, CBI38_12655, CBI38_19540, CBI38_19525, CBI38_19530, CBI38_34185, CBI38_34190, CBI38_34195, CBI38_34200), as in step 8 of module M00009.
Step 7: Succinate <=> Succinyl-CoA. Reaction R00405 (CBI38_23530, CBI38_23535), as in step 7 of module M00009.
Step 8: Succinyl-CoA <=> 2-Oxoglutarate. Reaction R01197 (CBI38_27145, CBI38_27140), as in the alternative to steps 4-5 of module M00009.
Step 9: 2-Oxoglutarate <=> Isocitrate. Reaction R00267 (CBI38_06650, CBI38_19580), as in step 3 of module M00009.
Step 10: Isocitrate => cis-Aconitate. Reaction R01900 (CBI38_15690, acnA), as in step 2 of module M00009.
Step 11: cis-Aconitate => Citrate. Reaction R01325 (CBI38_15690, acnA), as in step 2 of module M00009.
Step 12: Citrate => (3S)-Citryl-CoA. Reaction R01322.
Step 13: (3S)-Citryl-CoA => Oxaloacetate + Acetyl-CoA. Reaction R00354.

Reductive pentose phosphate cycle (Calvin cycle) (module M00165, partly present):
Step 1: CO2 + D-Ribulose 1,5-bisphosphate => 3-Phospho-D-glycerate. Reaction R00024.
Step 2: 3-Phospho-D-glycerate <=> 3-Phospho-D-glyceroyl phosphate. Reaction R01512 (CBI38_15840), as in step 7 of module M00001.
Step 3: 3-Phospho-D-glyceroyl phosphate <=> D-Glyceraldehyde 3-phosphate. Reaction R01061 (CBI38_15845, CBI38_29600), as in step 6 of module M00001.
Step 4: D-Glyceraldehyde 3-phosphate <=> Glycerone phosphate. Reaction R01015 (CBI38_15835), as in step 5 of module M00001.
Step 5: D-Glyceraldehyde 3-phosphate + Glycerone phosphate <=> D-Fructose 1,6-bisphosphate. Reaction R01068 (CBI38_23710), as in step 4 of module M00001.
Step 6: D-Fructose 1,6-bisphosphate => D-Fructose 6-phosphate. D-Fructose 1,6-bisphosphate + H2O <=> D-Fructose 6-phosphate + Orthophosphate (R00762, EC 3.1.3.11). Catalysed by fructose-1,6-bisphosphatase II: CBI38_21990.
Step 7: D-Fructose 6-phosphate + D-Glyceraldehyde 3-phosphate <=> D-Erythrose 4-phosphate + D-Xylulose 5-phosphate. Reaction R01067 (CBI38_01250, CBI38_01255, CBI38_15800), as in step 8 of module M00004.
Step 8: D-Erythrose 4-phosphate + Glycerone phosphate => Sedoheptulose 1,7-bisphosphate. Sedoheptulose 1,7-bisphosphate <=> Glycerone phosphate + D-Erythrose 4-phosphate (R01829, EC 4.1.2.13). Catalysed by fructose-bisphosphate aldolase, class II: CBI38_23710.
Step 9: From the product of step 7: D-Erythrose 4-phosphate + D-Fructose 6-phosphate <=> Sedoheptulose 7-phosphate + D-Glyceraldehyde 3-phosphate. Reaction R08575 (CBI38_15805, CBI38_30945), as in step 7 of module M00004.
Step 10: From the product of step 8: Sedoheptulose 1,7-bisphosphate => Sedoheptulose 7-phosphate. Reaction R01845.
Step 11: Sedoheptulose 7-phosphate + D-Glyceraldehyde 3-phosphate <=> D-Ribose 5-phosphate + D-Xylulose 5-phosphate. Reaction R01641 (CBI38_01250, CBI38_01255, CBI38_15800), as in step 6 of module M00004.
Step 12: D-Ribose 5-phosphate <=> D-Ribulose 5-phosphate. Reaction R01056 (CBI38_11055), as in step 5 of module M00004.
Step 13: From the product of step 11: D-Xylulose 5-phosphate <=> D-Ribulose 5-phosphate. Reaction R01529 (CBI38_15895), as in step 4 of module M00004.
Step 14: D-Ribulose 5-phosphate => D-Ribulose 1,5-bisphosphate. Reaction R01523.

Further reactions:
- Acetyl-CoA => Malonyl-CoA. ATP + Acetyl-CoA + HCO3- <=> ADP + Orthophosphate + Malonyl-CoA (R00742, EC 6.4.1.2). Catalysed by acetyl-CoA carboxylase, biotin carboxylase subunit: CBI38_14855, CBI38_33375; acetyl-CoA carboxylase biotin carboxyl carrier protein: CBI38_14780, CBI38_14850, CBI38_19035, CBI38_33370; acetyl-CoA/propionyl-CoA/long-chain acyl-CoA carboxylase, biotin carboxylase, biotin carboxyl carrier protein: CBI38_00385, CBI38_19340; acetyl-CoA/propionyl-CoA carboxylase carboxyl transferase subunit: CBI38_11875.
- 3-Hydroxypropionyl-CoA => Propenoyl-CoA. 3-Hydroxypropionyl-CoA <=> Propenoyl-CoA + H2O (R03045, EC 4.2.1.17). Catalysed by 3-hydroxyacyl-CoA dehydrogenase / enoyl-CoA hydratase / 3-hydroxybutyryl-CoA epimerase: CBI38_02905, CBI38_35110.
- 2-Methylfumaryl-CoA <=> 3-Methylfumaryl-CoA (R09283, EC 5.4.1.3). Catalysed by 2-methylfumaryl-CoA isomerase: CBI38_28365.
- Crotonoyl-CoA <=> (S)-3-Hydroxybutanoyl-CoA. (S)-3-Hydroxybutanoyl-CoA <=> Crotonoyl-CoA + H2O (R03026, EC 4.2.1.150, 4.2.1.17). Catalysed by short-chain-enoyl-CoA hydratase: CBI38_14275; 3-hydroxyacyl-CoA dehydrogenase / enoyl-CoA hydratase / 3-hydroxybutyryl-CoA epimerase: CBI38_02905, CBI38_35110.
- (S)-3-Hydroxybutanoyl-CoA <=> Acetoacetyl-CoA. (S)-3-Hydroxybutanoyl-CoA + NAD+ <=> Acetoacetyl-CoA + NADH + H+ (R01975, EC 1.1.1.35). Catalysed by 3-hydroxyacyl-CoA dehydrogenase / enoyl-CoA hydratase / 3-hydroxybutyryl-CoA epimerase: CBI38_02905, CBI38_35110; 3-hydroxyacyl-CoA dehydrogenase: CBI38_14905.
- Acetoacetyl-CoA <=> Acetyl-CoA. 2 Acetyl-CoA <=> CoA + Acetoacetyl-CoA (R00238, EC 2.3.1.9). Catalysed by acetyl-CoA C-acetyltransferase: CBI38_02900, CBI38_04975, CBI38_05245, CBI38_05505, CBI38_06155, CBI38_08880, CBI38_10710, CBI38_11170, CBI38_14920, CBI38_15415, CBI38_16345, CBI38_20275, CBI38_22110, CBI38_22475, CBI38_22640, CBI38_25315, CBI38_25840, CBI38_26440, CBI38_26655, CBI38_27565, CBI38_29770, CBI38_33275, CBI38_34365, CBI38_34530, CBI38_35105.
- Acetoacetyl-CoA <=> (R)-3-Hydroxybutanoyl-CoA. (R)-3-Hydroxybutanoyl-CoA + NADP+ <=> Acetoacetyl-CoA + NADPH + H+ (R01977, EC 1.1.1.36). Catalysed by acetoacetyl-CoA reductase: CBI38_27985.
- (2S)-Ethylmalonyl-CoA <=> (2R)-Ethylmalonyl-CoA (R09979, EC 5.1.99.1). Catalysed by methylmalonyl-CoA/ethylmalonyl-CoA epimerase: CBI38_10705.
- Hydrogen peroxide => Oxygen. 2 Hydrogen peroxide <=> Oxygen + 2 H2O (R00009, EC 1.11.1.6). Catalysed by catalase: CBI38_01800, CBI38_03205, CBI38_30860.
- Glycine => L-Serine. 5,10-Methylenetetrahydrofolate + Glycine + H2O <=> Tetrahydrofolate + L-Serine (R00945, EC 2.1.2.1). Catalysed by glycine hydroxymethyltransferase: CBI38_22020, CBI38_23410.
- (S)-Malate <=> Pyruvate. (S)-Malate + NAD+ <=> Pyruvate + CO2 + NADH + H+ (R00214, EC 1.1.1.38). Catalysed by malate dehydrogenase (oxaloacetate-decarboxylating): CBI38_20745, CBI38_31805.
- 5,10-Methylenetetrahydromethanopterin => 5-Methyl-5,6,7,8-tetrahydromethanopterin. 5,10-Methylenetetrahydromethanopterin + Reduced coenzyme F420 <=> 5-Methyl-5,6,7,8-tetrahydromethanopterin + Coenzyme F420 (R04464, EC 1.5.98.2). Catalysed by 5,10-methylenetetrahydromethanopterin reductase: CBI38_22735.
- Acetate => Acetyl-CoA. ATP + Acetate + CoA <=> AMP + Diphosphate + Acetyl-CoA (R00235, EC 6.2.1.1). Catalysed by acetyl-CoA synthetase: CBI38_03310, CBI38_16480, CBI38_17865, CBI38_25780, CBI38_25820, CBI38_28100.
- 10-Formyltetrahydrofolate => 5,10-Methenyltetrahydrofolate. 5,10-Methenyltetrahydrofolate + H2O <=> 10-Formyltetrahydrofolate + H+ (R01655, EC 3.5.4.9). Catalysed by methylenetetrahydrofolate dehydrogenase (NADP+) / methenyltetrahydrofolate cyclohydrolase: CBI38_19600, CBI38_23365; methenyltetrahydrofolate cyclohydrolase: CBI38_23390.
- 5,10-Methenyltetrahydrofolate => 5,10-Methylenetetrahydrofolate. 5,10-Methylenetetrahydrofolate + NADP+ <=> 5,10-Methenyltetrahydrofolate + NADPH (R01220, EC 1.5.1.5). Catalysed by methylenetetrahydrofolate dehydrogenase (NADP+) / methenyltetrahydrofolate cyclohydrolase: CBI38_19600, CBI38_23365.
- 5,10-Methylenetetrahydrofolate => 5-Methyltetrahydrofolate. 5-Methyltetrahydrofolate + NAD+ <=> 5,10-Methylenetetrahydrofolate + NADH + H+ (R07168, EC 1.5.1.54). Catalysed by methylenetetrahydrofolate reductase (NADH): CBI38_12360.
- Propanoyl-CoA => Propenoyl-CoA. Propanoyl-CoA + Oxygen <=> Propenoyl-CoA + Hydrogen peroxide (R12356, EC 1.3.3.6). Catalysed by acyl-CoA oxidase: CBI38_07880.
- 3-Oxopropanoate => Acetyl-CoA. 3-Oxopropanoate + CoA + NAD+ <=> Acetyl-CoA + CO2 + NADH + H+ (R00705, EC 1.2.1.18, 1.2.1.27). Catalysed by malonate-semialdehyde dehydrogenase (acetylating) / methylmalonate-semialdehyde dehydrogenase: CBI38_00840, CBI38_10320.
- 3-Oxopropanoate => Acetyl-CoA. 3-Oxopropanoate + CoA + NADP+ <=> Acetyl-CoA + CO2 + NADPH + H+ (R00706, EC 1.2.1.18). Catalysed by malonate-semialdehyde dehydrogenase (acetylating) / methylmalonate-semialdehyde dehydrogenase: CBI38_00840, CBI38_10320.
- D-Ribose 5-phosphate <=> 5-Phospho-alpha-D-ribose 1-diphosphate. ATP + D-Ribose 5-phosphate <=> AMP + 5-Phospho-alpha-D-ribose 1-diphosphate (R01049, EC 2.7.6.1). Catalysed by ribose-phosphate pyrophosphokinase: CBI38_22265.
- (Z)-But-2-ene-1,2,3-tricarboxylate <=> (2S,3R)-3-Hydroxybutane-1,2,3-tricarboxylate. (2S,3R)-3-Hydroxybutane-1,2,3-tricarboxylate <=> (Z)-But-2-ene-1,2,3-tricarboxylate + H2O (R04425, EC 4.2.1.99). Catalysed by aconitate hydratase A / 2-methylisocitrate dehydratase: CBI38_15690, acnA.
- Pyruvate => Acetyl-CoA. Pyruvate + CoA + NAD+ <=> Acetyl-CoA + CO2 + NADH + H+ (R00209, EC 1.2.1.104). Catalysed by pyruvate dehydrogenase E1 component: CBI38_01140, CBI38_11900, CBI38_14220; dihydrolipoyl dehydrogenase: CBI38_07445, CBI38_22310, CBI38_29245; pyruvate dehydrogenase E2 component (dihydrolipoyllysine-residue acetyltransferase): CBI38_12115, CBI38_29240.
- Butanoyl-CoA => Crotonoyl-CoA. Butanoyl-CoA + FAD <=> FADH2 + Crotonoyl-CoA (R01175, EC 1.3.3.6). Catalysed by acyl-CoA oxidase: CBI38_07880.
- (S)-3-Hydroxybutanoyl-CoA <=> Acetoacetyl-CoA. (S)-3-Hydroxybutanoyl-CoA + NADP+ <=> Acetoacetyl-CoA + NADPH + H+ (R01976, EC 1.1.1.157). Catalysed by 3-hydroxybutyryl-CoA dehydrogenase: CBI38_07095, CBI38_07530, CBI38_26000, CBI38_31310.
- 2-Oxoglutarate => Succinyl-CoA. 2-Oxoglutarate + CoA + NAD+ <=> Succinyl-CoA + CO2 + NADH + H+ (R08549, EC 1.2.1.105). Catalysed by dihydrolipoyl dehydrogenase: CBI38_07445, CBI38_22310, CBI38_29245; 2-oxoglutarate dehydrogenase E2 component (dihydrolipoamide succinyltransferase): CBI38_01135, CBI38_14215; multifunctional 2-oxoglutarate metabolism enzyme: CBI38_20695.
- alpha-D-Glucose 6-phosphate <=> beta-D-Fructose 6-phosphate (R02740, EC 5.3.1.9). Catalysed by glucose-6-phosphate isomerase: CBI38_01095, CBI38_23565.
- L-Serine => Ammonia + Pyruvate. L-Serine <=> Pyruvate + Ammonia (R00220, EC 4.3.1.17, 4.3.1.19). Catalysed by L-serine dehydratase: CBI38_23455; threonine dehydratase: CBI38_08320, CBI38_12555, CBI38_22085.
- D-Gluconic acid => 6-Phospho-D-gluconate. ATP + D-Gluconic acid <=> ADP + 6-Phospho-D-gluconate (R01737, EC 2.7.1.12). Catalysed by gluconokinase: CBI38_27010.
- Formaldehyde => Formate. 2 Formaldehyde + H2O <=> Formate + Methanol (R00614, EC 1.2.98.1). Catalysed by formaldehyde dismutase / methanol dehydrogenase: CBI38_20475.
- Formaldehyde => Formate. S-(Hydroxymethyl)glutathione + NAD+ <=> S-Formylglutathione + NADH + H+ (R06983, EC 1.1.1.284). Catalysed by S-(hydroxymethyl)glutathione dehydrogenase / alcohol dehydrogenase: CBI38_11710, CBI38_11835, CBI38_24790.

Modules complete in this genome:
- Serine biosynthesis, glycerate-3P => serine (M00020)
- Formaldehyde assimilation, ribulose monophosphate pathway (M00345)
- Citrate cycle, first carbon oxidation, oxaloacetate => 2-oxoglutarate (M00010)
- Citrate cycle, second carbon oxidation, 2-oxoglutarate => oxaloacetate (M00011)
- Glyoxylate cycle (M00012)
- Glycolysis, core module involving three-carbon compounds (M00002)
- Pentose phosphate pathway (Pentose phosphate cycle) (M00004)
- PRPP biosynthesis, ribose-5P => PRPP (M00005)
- Pentose phosphate pathway, oxidative phase, glucose-6P => ribulose-5P (M00006)
- Glycolysis (Embden-Meyerhof pathway), glucose => pyruvate (M00001)
- Pentose phosphate pathway, non-oxidative phase, fructose-6P => ribose-5P (M00007)
- Entner-Doudoroff pathway, glucose-6P => glyceraldehyde-3P + pyruvate (M00008)
- Citrate cycle (TCA cycle, Krebs cycle) (M00009)
- Propanoyl-CoA metabolism, propanoyl-CoA => succinyl-CoA (M00741)
- Glycine cleavage system (M00621)
- Phosphate acetyltransferase-acetate kinase pathway, acetyl-CoA => acetate (M00579)
- CAM (Crassulacean acid metabolism), dark (M00168)
- Pyruvate oxidation, pyruvate => acetyl-CoA (M00307)
